One subsystem of AGORA2 Escherichia coli KTE143, a genome-scale metabolic model of Escherichia coli KTE143, version 2.01: 18 reactions and 27 genes.

1. 5-Hydroxy-L-Tryptophan Decarboxy-Lyase, EC 4.1.1.28
   5-hydroxy-L-tryptophan + proton -> Carbon dioxide + Serotonin  (cytosol)
   Genes: WP_001005579.1 or A1YW_RS01880

2. 5-Hydroxykynurenamine Decarboxy-Lyase, EC 4.1.1.28
   5-hydroxykynurenine + proton -> 5-Hydroxykynurenamine + Carbon dioxide  (cytosol)
   Genes: WP_001005579.1 or A1YW_RS01880

3. Acetyl Coenzyme A C-Acetyltransferase, EC 2.3.1.9
   2 Acetyl-CoA <-> Acetoacetyl-CoA + Coenzyme A  (cytosol)
   Genes: (A1YW_RS10395 or A1YW_RS11000 or WP_000438700.1 or A1YW_RS02430 or WP_000531914.1) or (A1YW_RS10395 or WP_000786515.1 or A1YW_RS11000 or A1YW_RS02430 or WP_000656018.1 or A1YW_RS08050)

4. anthranilate synthase, EC 4.1.3.27
   chorismate + L-glutamine -> anthranilate + L-glutamate + proton + Pyruvate  (cytosol)
   Genes: 1182723.3.1612_1.peg or 1182723.3.2338_1.peg

5. anthranilate phosphoribosyltransferase, EC 2.4.2.18
   anthranilate + 5-Phospho-alpha-D-ribose 1-diphosphate -> Diphosphate + N-(5-Phospho-D-ribosyl)anthranilate  (cytosol)
   Genes: 1182723.3.1611_5.peg

6. phosphoribosylanthranilate isomerase, EC 5.3.1.24
   N-(5-Phospho-D-ribosyl)anthranilate <-> 1-(2-Carboxyphenylamino)-1-deoxy-D-ribulose 5-phosphate  (cytosol)
   Genes: 1182723.3.1610_9_6.peg

7. indole-3-glycerol-phosphate synthase, EC 4.1.1.48
   1-(2-Carboxyphenylamino)-1-deoxy-D-ribulose 5-phosphate + proton -> C-(3-Indolyl)-glycerol 3-phosphate + Carbon dioxide + Water  (cytosol)
   Genes: 1182723.3.1610_9_6.peg

8. tryptophan synthase (indoleglycerol phosphate), EC 4.2.1.20
   C-(3-Indolyl)-glycerol 3-phosphate + L-serine -> Glyceraldehyde 3-phosphate + Water + L-tryptophan  (cytosol)
   Genes: 1182723.3.1608_10.peg or 1182723.3.1609_11.peg

9. (1S,2R)-1-C-(indol-3-yl)glycerol 3-phosphate, EC 4.2.1.20
   C-(3-Indolyl)-glycerol 3-phosphate <-> Glyceraldehyde 3-phosphate + Indole  (cytosol)
   Genes: (A1YW_RS15780 and A1YW_RS15775) or A1YW_RS20725

10. tryptophan synthase (indole), EC 4.2.1.122, 4.2.1.20
   Indole + L-serine -> Water + L-tryptophan  (cytosol)
   Genes: (A1YW_RS15775 and A1YW_RS15780) or A1YW_RS20725

11. L-Tryptophan Decarboxy-Lyase, EC 4.1.1.28
   proton + L-tryptophan -> Carbon dioxide + Tryptamine  (cytosol)
   Genes: A1YW_RS01880 or WP_001005579.1

12. Tryptophan 2-monooxygenase, EC 1.13.12.3
   O2 + L-tryptophan -> Carbon dioxide + Water + Indole-3-acetamide  (cytosol)

13. Tryptophanase (L-tryptophan) irreversible
   Water + L-tryptophan -> Indole + Ammonium + Pyruvate  (cytosol)

14. anthranilate synthase 2, EC 4.1.3.27
   chorismate + Ammonium -> anthranilate + Water + proton + Pyruvate  (cytosol)
   Genes: A1YW_RS15765 and A1YW_RS15760

15. 5-(2-Formylethyl)-4,6-dihydroxypicolinate: NADP+ Oxidoreductase
   5-(beta-Formylethyl)-4,6-dihydroxypicolinate + Water + Nicotinamide adenine dinucleotide phosphate <-> 5-(beta-Carboxyethyl)-4,6-dihydroxypicolinate + 2 proton + Nicotinamide adenine dinucleotide phosphate - reduced  (cytosol)
   Genes: A1YW_RS04795 or WP_001289165.1 or WP_000799956.1

16. 5-(2-Formylethyl)-4,6-dihydroxypicolinate: NAD+ Oxidoreductase
   5-(beta-Formylethyl)-4,6-dihydroxypicolinate + Water + Nicotinamide adenine dinucleotide <-> 5-(beta-Carboxyethyl)-4,6-dihydroxypicolinate + 2 proton + Nicotinamide adenine dinucleotide - reduced  (cytosol)
   Genes: A1YW_RS04795 or WP_001289165.1 or WP_000799956.1

17. Catalase, EC 1.11.1.6
   2 3-hydroxyanthranilate + 4 O2 -> Cinnavalininate + 2 Hydrogen peroxide + 4 proton + 2 superoxide  (cytosol)
   Genes: A1YW_RS13530 or A1YW_RS01945

18. Picolinic Acid Decarboxylase, EC 4.1.1.45
   cis,cis-2-amino-3-(3-oxoprop-1-enyl)but-2-enedioate + proton -> 2-aminomuconate 6-semialdehyde(1-) + Carbon dioxide  (cytosol)
   Genes: WP_001329974.1

Subsystem: Tryptophan metabolism